Fatty acid biosynthesis in Corynebacterium kutscheri
Subsystem of KBase model GCF_000980835.1, a genome-scale metabolic model of Corynebacterium kutscheri. It holds 12 reactions and 7 genes.
The model file names no subsystems; reactions are grouped by the subsystem or pathway that their identifiers have in BiGG, VMH, KEGG or MetaCyc, so a group may be only a fragment of its pathway.

- ATP + H2CO3 + Holo-[carboxylase] <=> ADP + Phosphate + H+ + Carboxybiotin-carboxyl-carrier protein in the cytosol. biotin-carboxyl-carrier-protein:carbon-dioxide ligase (ADP-forming) (EC 6.3.4.14), encoded by UL82_RS02175. KEGG R04385.
- NADP + R-3-hydroxypalmitoyl-acyl-carrierprotein- <=> NADPH + 3-oxohexadecanoyl-acp in the cytosol. (3R)-3-Hydroxypalmitoyl-[acyl-carrier-protein]:NADP+ oxidoreductase (EC 1.1.1.100, 2.3.1.85, 2.3.1.86), encoded by UL82_RS10235. KEGG R04543.
- NADP + D-3-Hydroxydodecanoyl-[acp] <=> NADPH + 3-oxododecanoyl-acp in the cytosol. (3R)-3-Hydroxydodecanoyl-[acyl-carrier-protein]:NADP+ oxidoreductase (EC 1.1.1.100, 2.3.1.85, 2.3.1.86), encoded by UL82_RS10235. KEGG R04964.
- NADP + (R)-3-Hydroxydecanoyl-[acyl-carrier protein] <=> NADPH + H+ + 3-oxodecanoyl-acp in the cytosol. (3R)-3-Hydroxydecanoyl-[acyl-carrier-protein]:NADP+ oxidoreductase (EC 1.1.1.100, 2.3.1.85, 2.3.1.86), encoded by UL82_RS10235. KEGG R04534.
- NADP + D-3-Hydroxyhexanoyl-[acp] <=> NADPH + 3-Oxohexanoyl-[acp] in the cytosol. (3R)-3-Hydroxyhexanoyl-[acyl-carrier-protein]:NADP+ oxidoreductase (EC 1.1.1.100, 2.3.1.85, 2.3.1.86), encoded by UL82_RS10235. KEGG R04953.
- ATP + CoA + hexadecenoate => PPi + AMP + Hexadecenoyl-CoA in the cytosol. fatty-acid--CoA ligase (hexadecenoate), peroxisomal, encoded by UL82_RS03610 and UL82_RS00725 and UL82_RS05275 and UL82_RS01150.
- NADP + (R)-3-Hydroxybutanoyl-[acyl-carrier protein] <=> NADPH + Acetoacetyl-ACP in the cytosol. (3R)-3-Hydroxybutanoyl-[acyl-carrier protein]:NADP+ oxidoreductase (EC 1.1.1.100, 2.3.1.85, 2.3.1.86), encoded by UL82_RS10235. KEGG R04533.
- CoA + CO2 + Acetoacetyl-ACP => Acetyl-CoA + Malonyl-acyl-carrierprotein- in the cytosol. FabH (EC 2.3.1.180), no gene assigned.
- ATP + Acetyl-CoA + H2CO3 <=> ADP + Phosphate + H+ + Malonyl-CoA in the cytosol. Acetyl-CoA:carbon-dioxide ligase (ADP-forming) (EC 6.4.1.2), encoded by UL82_RS04300. KEGG R00742.
- ATP + CoA + Palmitate => PPi + AMP + H+ + Palmitoyl-CoA in the cytosol. Palmitate:CoA ligase (AMP-forming) (EC 6.2.1.3), encoded by UL82_RS03610 and UL82_RS00725 and UL82_RS05275 and UL82_RS01150. KEGG R01280.
- NADP + HMA <=> NADPH + 3-oxotetradecanoyl-acp in the cytosol. (3R)-3-Hydroxytetradecanoyl-[acyl-carrier-protein]:NADP+ oxidoreductase (EC 1.1.1.100, 2.3.1.85, 2.3.1.86), encoded by UL82_RS10235. KEGG R04566.
- NADP + (R)-3-Hydroxyoctanoyl-[acyl-carrier protein] <=> NADPH + H+ + 3-oxooctanoyl-acp in the cytosol. (3R)-3-Hydroxyoctanoyl-[acyl-carrier-protein]:NADP+ oxidoreductase (EC 1.1.1.100, 2.3.1.85, 2.3.1.86), encoded by UL82_RS10235. KEGG R04536.